NparisiiERTm3 (maureencarey/paradigm): tRNA charging
Organism: an organism or community that the file does not name
20 reactions and 21 genes.
The model file names no subsystems; reactions are grouped by the subsystem or pathway that their identifiers have in BiGG, VMH, KEGG or MetaCyc, so a group may be only a fragment of its pathway.

reaction | equation | compartment | EC | gene rule | PMID
Alanyl-tRNA synthetase | L-Alanine + ATP + TRNA(Ala) → L-Alanyl-tRNA(Ala) + AMP + Diphosphate | cytosol | 6.1.1.7 | NEQG_01263-t26_1-p1 | -
Arginyl-tRNA synthetase | L-Arginine + ATP + TRNA(Arg) → AMP + L-Arginyl-tRNA(Arg) + Diphosphate | cytosol | 6.1.1.19 | NEQG_00291-t26_1-p1 | -
Aspartyl-tRNA synthetase | L-Aspartate + ATP + TRNA(Asp) → AMP + L-Aspartyl-tRNA(Asp) + Diphosphate | cytosol | 6.1.1.23, 6.1.1.12 | NEQG_01411-t26_1-p1 | -
Lysyl-tRNA synthetase | ATP + L-Lysine + TRNA(Lys) → AMP + L-Lysine-tRNA (Lys) + Diphosphate | cytosol | 6.1.1.6 | NEQG_02142-t26_1-p1 | -
Valyl-tRNA synthetase | ATP + TRNA(Val) + L-Valine → AMP + Diphosphate + L-Valyl-tRNA(Val) | cytosol | 6.1.1.9 | NEQG_00373-t26_1-p1 or NEQG_02483-t26_1-p1 | -
Phenylalanyl-tRNA synthetase | ATP + L-Phenylalanine + TRNA(Phe) → AMP + L-Phenylalanyl-tRNA(Phe) + Diphosphate | cytosol | 6.1.1.20 | (NEQG_00166-t26_1-p1 and NEQG_01013-t26_1-p1) or NEQG_00166-t26_1-p1 | -
Cysteinyl-tRNA synthetase | ATP + L-Cysteine + TRNA(Cys) → AMP + L-Cysteinyl-tRNA(Cys) + Diphosphate | cytosol | 6.1.1.15, 6.1.1.16 | NEQG_00021-t26_1-p1 | -
Leucyl-tRNA synthetase | ATP + L-Leucine + TRNA(Leu) → AMP + L-Leucyl-tRNA(Leu) + Diphosphate | cytosol | 6.1.1.4 | NEQG_02483-t26_1-p1 | -
Methionyl-tRNA synthetase | ATP + L-Methionine + TRNA(Met) → AMP + L-Methionyl-tRNA (Met) + Diphosphate | cytosol | 6.1.1.10 | NEQG_00121-t26_1-p1 | -
Threonyl-tRNA synthetase | ATP + L-Threonine + TRNA(Thr) → AMP + Diphosphate + L-Threonyl-tRNA(Thr) | cytosol | 6.1.1.3 | NEQG_01324-t26_1-p1 or NEQG_01520-t26_1-p1 | -
Tryptophanyl-tRNA synthetase | ATP + TRNA(Trp) + L-Tryptophan → AMP + Diphosphate + L-Tryptophanyl-tRNA(Trp) | cytosol | 6.1.1.2 | NEQG_00259-t26_1-p1 | -
Asparaginyl-tRNA synthetase | L-Asparagine + ATP + TRNA Asn C10H17O10PR2 → AMP + L-Asparaginyl-tRNA(Asn) + Diphosphate | cytosol | 6.1.1.22 | NEQG_02328-t26_1-p1 | -
Glutaminyl-tRNA synthetase | ATP + L-Glutamine + TRNA(Gln) → AMP + L-Glutaminyl-tRNA(Gln) + Diphosphate | cytosol | 6.1.1.18 | NEQG_00168-t26_1-p1 or NEQG_01350-t26_1-p1 | -
Glycyl-tRNA synthetase | ATP + Glycine + TRNA(Gly) → AMP + Glycyl-tRNA(Gly) + Diphosphate | cytosol | 6.1.1.14 | NEQG_02549-t26_1-p1 | -
Histidyl-tRNA synthetase | ATP + L-Histidine + TRNA(His) → AMP + L-Histidyl-tRNA(His) + Diphosphate | cytosol | 6.1.1.21 | NEQG_01503-t26_1-p1 | -
Isoleucyl-tRNA synthetase | ATP + L-Isoleucine + TRNA(Ile) → AMP + L-Isoleucyl-tRNA(Ile) + Diphosphate | cytosol | 6.1.1.5 | NEQG_00080-t26_1-p1 | -
Prolyl-tRNA synthetase | ATP + L-Proline + TRNA(Pro) → AMP + Diphosphate + L-Prolyl-tRNA(Pro) | cytosol | 6.1.1.15 | NEQG_01324-t26_1-p1 | -
Seryl-tRNA synthetase | ATP + L-Serine + TRNA(Ser) → AMP + Diphosphate + L-Seryl-tRNA(Ser) | cytosol | 6.1.1.11 | NEQG_02274-t26_1-p1 | -
Tyrosyl-tRNA synthetase | ATP + TRNA(Tyr) + L-Tyrosine → AMP + Diphosphate + L-Tyrosyl-tRNA(Tyr) | cytosol | 6.1.1.1 | NEQG_01385-t26_1-p1 | -
Seryl-tRNA synthetase (selenocystein) | ATP + L-Serine + TRNA(SeCys) → AMP + Diphosphate + L-Seryl-tRNA(Sec) | cytosol | 6.1.1.11 | - | -